One subsystem of iSFV_1184 (pascalaldo/bigg_models_data), a genome-scale metabolic model of an organism or community that the file does not name: 22 reactions and 32 genes.
The model file names no subsystems; reactions are grouped by the subsystem or pathway that their identifiers have in BiGG, VMH, KEGG or MetaCyc, so a group may be only a fragment of its pathway.

reaction | equation | compartment | EC | gene rule | PMID
enolase | D-Glycerate 2-phosphate <-> H2O + Phosphoenolpyruvate | cytosol | 4.2.1.11 | SFV_2676 | -
pyruvate kinase | ADP + H+ + Phosphoenolpyruvate -> ATP + Pyruvate | cytosol | 2.7.1.40 | SFV_1856 or SFV_1699 | -
pyruvate dehydrogenase | Coenzyme A + Nicotinamide adenine dinucleotide + Pyruvate -> Acetyl-CoA + CO2 + Nicotinamide adenine dinucleotide - reduced | cytosol | 1.2.1, 1.2.1.51, 1.2.4.1 | SFV_0105 and SFV_0106 and SFV_0107 | -
phosphoenolpyruvate synthase | ATP + H2O + Pyruvate -> AMP + 2 H+ + Phosphoenolpyruvate + Phosphate | cytosol | 2.7.9.2 | SFV_1522 | -
Glucose-1-phosphatase | D-Glucose 1-phosphate + H2O -> D-Glucose + Phosphate | periplasm | 3.1.3.10 | SFV_1014 | -
phosphoglycerate mutase | D-Glycerate 2-phosphate <-> 3-Phospho-D-glycerate | cytosol | 5.4.2.1, 5.4.2.11, 5.4.2.12 | SFV_3917 or SFV_4429 or SFV_0585 | -
phosphoglycerate kinase | 3-Phospho-D-glycerate + ATP <-> 3-Phospho-D-glyceroyl phosphate + ADP | cytosol | 2.7.2.3 | SFV_2972 | -
glyceraldehyde-3-phosphate dehydrogenase | Glyceraldehyde 3-phosphate + Nicotinamide adenine dinucleotide + Phosphate <-> 3-Phospho-D-glyceroyl phosphate + H+ + Nicotinamide adenine dinucleotide - reduced | cytosol | 1.2.1.12, 1.2.1.59 | SFV_1436 | -
fructose 6-phosphate aldolase | D-Fructose 6-phosphate <-> Dihydroxyacetone + Glyceraldehyde 3-phosphate | cytosol | 4.1.2 | SFV_0808 or fsaB | -
fructose-bisphosphate aldolase | D-Fructose 1,6-bisphosphate <-> Dihydroxyacetone phosphate + Glyceraldehyde 3-phosphate | cytosol | 4.1.2.13 | SFV_2152 or SFV_1442 or SFV_2971 | -
triose-phosphate isomerase | Dihydroxyacetone phosphate <-> Glyceraldehyde 3-phosphate | cytosol | 5.3.1.1 | SFV_3575 | -
fructose-bisphosphatase | D-Fructose 1,6-bisphosphate + H2O -> D-Fructose 6-phosphate + Phosphate | cytosol | 3.1.3.11 | SFV_3996 or SFV_4259 or SFV_2982 | -
phosphofructokinase | ATP + D-Fructose 6-phosphate -> ADP + D-Fructose 1,6-bisphosphate + H+ | cytosol | 2.7.1.11 | SFV_3578 or SFV_1498 | -
glucose-6-phosphate isomerase | D-Glucose 6-phosphate <-> D-Fructose 6-phosphate | cytosol | 5.3.1.9 | SFV_4188 | -
glucose-6-phosphate phosphatase | D-Glucose 6-phosphate + H2O -> D-Glucose + Phosphate | cytosol | 3.1.3.58, 3.1.3.9 | SFV_0805 | -
hexokinase (D-glucose:ATP) | ATP + D-Glucose -> ADP + D-Glucose 6-phosphate + H+ | cytosol | 2.7.1.1, 2.7.1.2 | SFV_2446 | -
1,4-alpha-glucan branching enzyme (glycogen -> bglycogen) | Glycogen -> branching glycogen | cytosol | 2.4.1.18 | SFV_3441 | -
glycogen phosphorylase | branching glycogen + Phosphate -> D-Glucose 1-phosphate | cytosol | 2.4.1.1 | SFV_3425 | -
glucose-1-phosphate adenylyltransferase | ATP + D-Glucose 1-phosphate + H+ -> ADPglucose + Diphosphate | cytosol | 2.7.7.27 | SFV_3439 | -
glycogen synthase (ADPGlc) | ADPglucose -> ADP + Glycogen + H+ | cytosol | 2.4.1.21 | SFV_3438 | -
glycogen phosphorylase | Glycogen + Phosphate -> D-Glucose 1-phosphate | cytosol | - | SFV_3425 | -
glycogen debranching enzyme (bglycogen -> glycogen) | branching glycogen -> Glycogen | cytosol | 2.4.1.18 | SFV_3440 | -

Genes: SFV_2676, SFV_0808, fsaB, SFV_2152, SFV_1442, SFV_2971, SFV_3996, SFV_4259, SFV_2982, SFV_1014, SFV_0805, SFV_1436, SFV_3441, SFV_3425, SFV_3438, SFV_3440, SFV_3439, SFV_2446, SFV_0105, SFV_0106, SFV_0107, SFV_3578, SFV_1498, SFV_4188, SFV_2972, SFV_3917, SFV_4429, SFV_0585, SFV_1522, SFV_1856, SFV_1699, SFV_3575

Subsystem: Glycolysis / Gluconeogenesis